Cardiolipin Biosynthesis CL(8:0/a-13:0/i-14:0/25:0) (SMP0348121)

Organism: Homo sapiens
Category: Metabolite Pathway / Metabolic

Description
Cardiolipin (CL) is an important component of the inner mitochondrial membrane where it constitutes about 20% of the total lipid composition. It is essential for the optimal function of numerous enzymes that are involved in mitochondrial energy metabolism (Wikipedia). Cardiolipin biosynthesis occurs mainly in the mitochondria, but there also exists an alternative synthesis route for CDP-diacylglycerol that takes place in the endoplasmic reticulum. This second route may supplement this pathway. All membrane-localized enzymes are coloured dark green in the image. First, dihydroxyacetone phosphate (or glycerone phosphate) from glycolysis is used by the cytosolic enzyme glycerol-3-phosphate dehydrogenase [NAD(+)] to synthesize sn-glycerol 3-phosphate. Second, the mitochondrial outer membrane enzyme glycerol-3-phosphate acyltransferase esterifies an acyl-group to the sn-1 position of sn-glycerol 3-phosphate to form 1-acyl-sn-glycerol 3-phosphate (lysophosphatidic acid or LPA). Third, the enzyme 1-acyl-sn-glycerol-3-phosphate acyltransferase converts LPA into phosphatidic acid (PA or 1,2-diacyl-sn-glycerol 3-phosphate) by esterifying an acyl-group to the sn-2 position of the glycerol backbone. PA is then transferred to the inner mitochondrial membrane to continue cardiolipin synthesis. Fourth, magnesium-dependent phosphatidate cytidylyltransferase catalyzes the conversion of PA into CDP-diacylglycerol. Fifth, CDP-diacylglycerol--glycerol-3-phosphate 3-phosphatidyltransferase synthesizes phosphatidylglycerophosphate (PGP). Sixth, phosphatidylglycerophosphatase and protein-tyrosine phosphatase dephosphorylates PGP to form phosphatidylglycerol (PG). Last, cardiolipin synthase catalyzes the synthesis of cardiolipin by transferring a phosphatidyl group from a second CDP-diacylglycerol to PG. It requires a divalent metal cation cofactor.

Reactions among these elements
1. Dihydroxyacetone phosphate + NADH => Glycerol 3-phosphate + NAD; catalyst: Glycerol-3-phosphate dehydrogenase [NAD(+)], cytoplasmic (GPD1)
2. Octanoyl-CoA + Glycerol 3-phosphate => Coenzyme A + LysoPA(8:0/0:0); catalyst: Glycerol-3-phosphate acyltransferase (GPAM)
3. LysoPA(8:0/0:0) + Anteisotridecanoyl-CoA => Coenzyme A + PA(8:0/a-13:0); catalyst: 1-Acyl-sn-glycerol-3-phosphate acyltransferase epsilon

Proteins
Glycerol-3-phosphate dehydrogenase [NAD(+)], cytoplasmic (GPD1, P21695); 1-Acyl-sn-glycerol-3-phosphate acyltransferase epsilon (AGPAT5, Q9NUQ2); Phosphatidate cytidylyltransferase 2 (CDS2, O95674); CDP-diacylglycerol--glycerol-3-phosphate 3-phosphatidyltransferase, mitochondrial (PGS1, Q32NB8); Phosphatidylglycerophosphatase and protein-tyrosine phosphatase 1 (PTPMT1, Q8WUK0); Cardiolipin synthase (CRLS1, Q9UJA2); Glycerol-3-phosphate acyltransferase

Genes in the diagram
GPAM

Metabolites
Anteisotridecanoyl-CoA; Coenzyme A; Cytidine monophosphate; Cytidine triphosphate; Dihydroxyacetone phosphate; Glycerol 3-phosphate; Hydrogen Ion; LysoPA(8:0/0:0); NAD; NADH; Octanoyl-CoA; PA(8:0/a-13:0); PG(16:0/16:0); Phosphate; Pyrophosphate; Water

References
PMID 16678169, PMID 21173190, PMID 22409430, PMID 16460752, PMID 24549054, PMID 7772607, PMID 14702039, PMID 17974005